# O-Antigen nucleotide sugar biosynthesis - Rhodopseudomonas palustris DX-1
KEGG pathway rpx00541
Organism: Rhodopseudomonas palustris DX-1 (Prokaryotes > Bacteria > Alphaproteobacteria > Rhodopseudomonas)
Genes are placed on KEGG's reference pathway by orthology. The organism may not use every step.
Only part of this genome's gene assignments is listed here.
Class: Metabolism > Glycan biosynthesis and metabolism

ADP-LDmanHep biosynthesis, sedoheptulose-7P => ADP-LDmanHep (module M00064, complete in this genome):
1) Sedoheptulose 7-phosphate <=> D-glycero-beta-D-manno-Heptose 7-phosphate (R05645, EC 5.3.1.28). Catalysed by D-sedoheptulose 7-phosphate isomerase: Rpdx1_1422, Rpdx1_4247.
2) D-glycero-beta-D-manno-Heptose 7-phosphate => D-glycero-beta-D-manno-Heptose 1,7-bisphosphate. ATP + D-glycero-beta-D-manno-Heptose 7-phosphate <=> ADP + D-glycero-beta-D-manno-Heptose 1,7-bisphosphate (R05646, EC 2.7.1.167). Catalysed by D-beta-D-heptose 7-phosphate kinase / D-beta-D-heptose 1-phosphate adenosyltransferase: Rpdx1_4244.
3) D-glycero-beta-D-manno-Heptose 1,7-bisphosphate => D-glycero-beta-D-manno-Heptose 1-phosphate. D-glycero-beta-D-manno-Heptose 1,7-bisphosphate + H2O <=> D-glycero-beta-D-manno-Heptose 1-phosphate + Orthophosphate (R05647, EC 3.1.3.82). Catalysed by D-glycero-D-manno-heptose 1,7-bisphosphate phosphatase: Rpdx1_4248.
4) D-glycero-beta-D-manno-Heptose 1-phosphate => ADP-D-glycero-beta-D-manno-heptose. ATP + D-glycero-beta-D-manno-Heptose 1-phosphate <=> Diphosphate + ADP-D-glycero-beta-D-manno-heptose (R05644, EC 2.7.7.70). Catalysed by D-beta-D-heptose 7-phosphate kinase / D-beta-D-heptose 1-phosphate adenosyltransferase: Rpdx1_4244.
5) ADP-D-glycero-beta-D-manno-heptose <=> ADP-L-glycero-beta-D-manno-heptose (R05176, EC 5.1.3.20). Catalysed by ADP-L-glycero-D-manno-heptose 6-epimerase: Rpdx1_4245.

dTDP-L-Rha biosynthesis, Glc-1P => dTDP-L-Rha (module M00793, complete in this genome):
1) D-Glucose 1-phosphate => dTDP-glucose. dTTP + D-Glucose 1-phosphate <=> Diphosphate + dTDP-glucose (R02328, EC 2.7.7.24). Catalysed by glucose-1-phosphate thymidylyltransferase: Rpdx1_4308.
2) dTDP-glucose => dTDP-4-oxo-6-deoxy-D-glucose. dTDP-glucose <=> dTDP-4-oxo-6-deoxy-D-glucose + H2O (R06513, EC 4.2.1.46). Catalysed by dTDP-glucose 4,6-dehydratase: Rpdx1_1424, Rpdx1_4318.
3) dTDP-4-oxo-6-deoxy-D-glucose <=> dTDP-4-dehydro-beta-L-rhamnose (R06514, EC 5.1.3.13). Catalysed by dTDP-4-dehydrorhamnose 3,5-epimerase: Rpdx1_4324.
4) dTDP-4-dehydro-beta-L-rhamnose => dTDP-L-rhamnose. dTDP-L-rhamnose + NADP+ <=> dTDP-4-dehydro-beta-L-rhamnose + NADPH + H+ (R02777, EC 1.1.1.133). Catalysed by dTDP-4-dehydrorhamnose reductase: Rpdx1_4317.

GDP-D-Rha biosynthesis, GDP-Man => GDP-D-Rha (module M01018, complete in this genome):
1) GDP-mannose => GDP-4-dehydro-6-deoxy-D-mannose. GDP-mannose <=> GDP-4-dehydro-6-deoxy-D-mannose + H2O (R00888, EC 4.2.1.47). Catalysed by GDPmannose 4,6-dehydratase: Rpdx1_4325.
2) GDP-4-dehydro-6-deoxy-D-mannose => GDP-6-deoxy-D-mannose. GDP-6-deoxy-D-mannose + NAD+ <=> GDP-4-dehydro-6-deoxy-D-mannose + NADH + H+ (R03397, EC 1.1.1.281). Catalysed by GDP-4-dehydro-6-deoxy-D-mannose reductase: Rpdx1_4326. Alternatively: GDP-6-deoxy-D-mannose + NADP+ <=> GDP-4-dehydro-6-deoxy-D-mannose + NADPH + H+ (R03399, EC 1.1.1.281). Catalysed by GDP-4-dehydro-6-deoxy-D-mannose reductase: Rpdx1_4326.

CMP-KDO biosynthesis, ribulose-5P => CMP-KDO (module M00063, partly present):
1) D-Ribulose 5-phosphate <=> D-Arabinose 5-phosphate. D-Arabinose 5-phosphate <=> D-Ribulose 5-phosphate (R01530, EC 5.3.1.13). Catalysed by arabinose-5-phosphate isomerase: Rpdx1_1046.
2) D-Arabinose 5-phosphate => 3-Deoxy-D-manno-octulosonate 8-phosphate. 3-Deoxy-D-manno-octulosonate 8-phosphate + Orthophosphate <=> Phosphoenolpyruvate + D-Arabinose 5-phosphate + H2O (R03254, EC 2.5.1.55). Catalysed by 2-dehydro-3-deoxyphosphooctonate aldolase (KDO 8-P synthase): Rpdx1_2625.
3) 3-Deoxy-D-manno-octulosonate 8-phosphate => 3-Deoxy-D-manno-octulosonate. Reaction R03350.
4) 3-Deoxy-D-manno-octulosonate => CMP-3-deoxy-D-manno-octulosonate. CTP + 3-Deoxy-D-manno-octulosonate <=> Diphosphate + CMP-3-deoxy-D-manno-octulosonate (R03351, EC 2.7.7.38). Catalysed by 3-deoxy-manno-octulosonate cytidylyltransferase (CMP-KDO synthetase): Rpdx1_1655.

GDP-DDmanHep biosynthesis, sedoheptulose-7P => GDP-DDmanHep (module M01028, partly present):
1) Sedoheptulose 7-phosphate <=> D-glycero-alpha-D-manno-Heptose 7-phosphate (R09769, EC 5.3.1.28). Catalysed by D-sedoheptulose 7-phosphate isomerase: Rpdx1_1422, Rpdx1_4247.
2) D-glycero-alpha-D-manno-Heptose 7-phosphate => D-glycero-alpha-D-manno-Heptose 1,7-bisphosphate. Reaction R09770.
3) D-glycero-alpha-D-manno-Heptose 1,7-bisphosphate => D-glycero-alpha-D-manno-Heptose 1-phosphate. D-glycero-alpha-D-manno-Heptose 1,7-bisphosphate + H2O <=> D-glycero-alpha-D-manno-Heptose 1-phosphate + Orthophosphate (R09771, EC 3.1.3.83). Catalysed by D-glycero-D-manno-heptose 1,7-bisphosphate phosphatase: Rpdx1_4248.
4) D-glycero-alpha-D-manno-Heptose 1-phosphate => GDP-D-glycero-alpha-D-manno-heptose. Reaction R09772.

Further reactions:
- UDP-glucose => UDP-glucuronate. UDP-glucose + H2O + 2 NAD+ <=> UDP-glucuronate + 2 NADH + 2 H+ (R00286, EC 1.1.1.22). Catalysed by UDPglucose 6-dehydrogenase: Rpdx1_4277.
- UDP-2-acetamido-2-deoxy-alpha-D-ribo-hex-3-uluronate => UDP-2-acetamido-3-amino-2,3-dideoxy-alpha-D-glucuronate. UDP-2-acetamido-2-deoxy-alpha-D-ribo-hex-3-uluronate + L-Glutamate <=> UDP-2-acetamido-3-amino-2,3-dideoxy-alpha-D-glucuronate + 2-Oxoglutarate (R10141, EC 2.6.1.98). Catalysed by UDP-2-acetamido-2-deoxy-ribo-hexuluronate aminotransferase: Rpdx1_4238.
- UDP-N-acetyl-alpha-D-glucosamine <=> UDP-N-acetyl-D-mannosamine (R00420, EC 5.1.3.14). Catalysed by UDP-N-acetylglucosamine 2-epimerase (non-hydrolysing): Rpdx1_4313.
- D-Mannose 1-phosphate <=> GDP-mannose. GTP + D-Mannose 1-phosphate <=> Diphosphate + GDP-mannose (R00885, EC 2.7.7.13). Catalysed by mannose-1-phosphate guanylyltransferase: Rpdx1_1431; mannose-1-phosphate guanylyltransferase / mannose-6-phosphate isomerase: Rpdx1_2062, Rpdx1_4327.
- D-Glucose 1-phosphate <=> UDP-glucose. UTP + D-Glucose 1-phosphate <=> Diphosphate + UDP-glucose (R00289, EC 2.7.7.9). Catalysed by UTP--glucose-1-phosphate uridylyltransferase: Rpdx1_1050.
- N-Acetyl-alpha-D-glucosamine 1-phosphate => UDP-N-acetyl-alpha-D-glucosamine. UTP + N-Acetyl-alpha-D-glucosamine 1-phosphate <=> Diphosphate + UDP-N-acetyl-alpha-D-glucosamine (R00416, EC 2.7.7.23). Catalysed by bifunctional UDP-N-acetylglucosamine pyrophosphorylase / glucosamine-1-phosphate N-acetyltransferase: Rpdx1_2848.

Modules complete in this genome:
- ADP-LDmanHep biosynthesis, sedoheptulose-7P => ADP-LDmanHep (M00064)
- dTDP-L-Rha biosynthesis, Glc-1P => dTDP-L-Rha (M00793)
- GDP-D-Rha biosynthesis, GDP-Man => GDP-D-Rha (M01018)
